Fatty acid synthesis in Serratia liquefaciens ATCC 27592 (part 2 of 2)
Subsystem of AGORA2 Serratia liquefaciens ATCC 27592, a genome-scale metabolic model of Serratia liquefaciens ATCC 27592, version 2.01. It holds 132 reactions and 25 genes.

66. 11-methyl-3-hydroxy-dodecanoyl-ACP hydro-lyase, EC 4.2.1.59
   11-methyl-3-hydroxy-dodecanoyl-ACP → 11-methyl-trans-dodec-2-enoyl-ACP + H2O  (cytosol)
   Genes: g.210587.CDS.3453 or g.210587.CDS.2404
   MetaNetX MNXR27672

67. 11-methyl-trans-dodec-2-enoyl-ACPNAD+ oxidoreductase (A-specific), EC 1.3.1.9
   11-methyl-trans-dodec-2-enoyl-ACP + H+ + NADH → 11-methyl-dodecanoyl-ACP + NAD+  (cytosol)
   MetaNetX MNXR27716

68. 4-methyl-3-oxo-hexanoyl-ACPmalonyl-[acyl-carrier-protein] C-acyltransferase (decarboxylating), EC 2.3.1.41
   2-methylbutanoyl-ACP,2-methylbutyryl-ACP + H+ + Malonyl-[acyl-carrier protein] → 4-methyl-3-oxo-hexanoyl-ACP + acyl carrier protein + CO2  (cytosol)
   Genes: (g.210587.CDS.1218 or g.210587.CDS.934) and g.210587.CDS.1838
   MetaNetX MNXR47554

69. 4-methyl-3-oxo-hexanoyl-ACPNADP+ oxidoreductase, EC 1.1.1.100
   4-methyl-3-oxo-hexanoyl-ACP + H+ + NADPH ⇌ 4-methyl-3-hydroxy-hexanoyl-ACP + NADP+  (cytosol)
   Genes: g.210587.CDS.1959 or g.210587.CDS.652 or g.210587.CDS.1040 or g.210587.CDS.2263 or g.210587.CDS.4753 or g.210587.CDS.58 or g.210587.CDS.1339 or g.210587.CDS.1852 or g.210587.CDS.3042
   MetaNetX MNXR27634

70. 4-methyl-3-hydroxy-hexanoyl-ACP hydro-lyase, EC 4.2.1.59
   4-methyl-3-hydroxy-hexanoyl-ACP → 4-methyl-trans-hex-2-enoyl-ACP + H2O  (cytosol)
   Genes: g.210587.CDS.3453 or g.210587.CDS.2404
   MetaNetX MNXR27635

71. 4mthex2eACP[c][e]:nad[c]P+ oxidoreductase (A-specific), EC 1.3.1.10
   4-methyl-trans-hex-2-enoyl-ACP + H+ + NADPH → 4-methyl-hexanoyl-ACP + NADP+  (cytosol)
   MetaNetX MNXR27636

72. 4-methyl-hexanoyl-ACPmalonyl-[acyl-carrier-protein] C-acyltransferase (decarboxylating), EC 2.3.1.41
   4-methyl-hexanoyl-ACP + H+ + Malonyl-[acyl-carrier protein] → 6-methyl-3-oxo-octanoyl-ACP + acyl carrier protein + CO2  (cytosol)
   Genes: g.210587.CDS.1838 and (g.210587.CDS.1218 or g.210587.CDS.934)
   MetaNetX MNXR47555

73. 6-methyl-3-oxo-octanoyl-ACPNADP+ oxidoreductase, EC 1.1.1.100
   6-methyl-3-oxo-octanoyl-ACP + H+ + NADPH ⇌ 6-methyl-3-hydroxy-octanoyl-ACP + NADP+  (cytosol)
   Genes: g.210587.CDS.1339 or g.210587.CDS.4753 or g.210587.CDS.2263 or g.210587.CDS.58 or g.210587.CDS.3042 or g.210587.CDS.1852 or g.210587.CDS.652 or g.210587.CDS.1959 or g.210587.CDS.1040
   MetaNetX MNXR27638

74. 6-methyl-3-hydroxy-octanoyl-ACP hydro-lyase, EC 4.2.1.59
   6-methyl-3-hydroxy-octanoyl-ACP → 6-methyl-trans-oct-2-enoyl-ACP + H2O  (cytosol)
   Genes: g.210587.CDS.3453 or g.210587.CDS.2404
   MetaNetX MNXR27639

75. 6-methyl-trans-oct-2-enoyl-ACPNAD+ oxidoreductase (A-specific), EC 1.3.1.9
   6-methyl-trans-oct-2-enoyl-ACP + H+ + NADH → 6-methyl-octanoyl-ACP + NAD+  (cytosol)
   MetaNetX MNXR27708

76. 6-methyl-octanoyl-ACPmalonyl-[acyl-carrier-protein] C-acyltransferase (decarboxylating), EC 2.3.1.41
   6-methyl-octanoyl-ACP + H+ + Malonyl-[acyl-carrier protein] → 8-methyl-3-oxo-decanoyl-ACP + acyl carrier protein + CO2  (cytosol)
   Genes: (g.210587.CDS.1218 or g.210587.CDS.934) and g.210587.CDS.1838
   MetaNetX MNXR47556

77. 8-methyl-3-oxo-decanoyl-ACPNADP+ oxidoreductase, EC 1.1.1.100
   8-methyl-3-oxo-decanoyl-ACP + H+ + NADPH ⇌ 8-methyl-3-hydroxy-decanoyl-ACP + NADP+  (cytosol)
   Genes: g.210587.CDS.652 or g.210587.CDS.1959 or g.210587.CDS.1040 or g.210587.CDS.1339 or g.210587.CDS.58 or g.210587.CDS.2263 or g.210587.CDS.4753 or g.210587.CDS.3042 or g.210587.CDS.1852
   MetaNetX MNXR27642

78. 8-methyl-3-hydroxy-decanoyl-ACP hydro-lyase, EC 4.2.1.59
   8-methyl-3-hydroxy-decanoyl-ACP → 8-methyl-trans-dec-2-enoyl-ACP + H2O  (cytosol)
   Genes: g.210587.CDS.2404 or g.210587.CDS.3453
   MetaNetX MNXR27643

79. 8-methyl-trans-dec-2-enoyl-ACPNAD+ oxidoreductase (A-specific), EC 1.3.1.9
   8-methyl-trans-dec-2-enoyl-ACP + H+ + NADH → 8-methyl-decanoyl-ACP + NAD+  (cytosol)
   MetaNetX MNXR27709

80. 8-methyl-decanoyl-ACPmalonyl-[acyl-carrier-protein] C-acyltransferase (decarboxylating), EC 2.3.1.41
   8-methyl-decanoyl-ACP + H+ + Malonyl-[acyl-carrier protein] → 10-methyl-3-oxo-dodecanoyl-ACP + acyl carrier protein + CO2  (cytosol)
   Genes: (g.210587.CDS.1218 or g.210587.CDS.934) and g.210587.CDS.1838
   MetaNetX MNXR47557

81. 10-methyl-3-oxo-dodecanoyl-ACPNADP+ oxidoreductase, EC 1.1.1.100
   10-methyl-3-oxo-dodecanoyl-ACP + H+ + NADPH ⇌ 10-methyl-3-hydroxy-dodecanoyl-ACP + NADP+  (cytosol)
   Genes: g.210587.CDS.1040 or g.210587.CDS.652 or g.210587.CDS.1959 or g.210587.CDS.3042 or g.210587.CDS.1852 or g.210587.CDS.1339 or g.210587.CDS.58 or g.210587.CDS.2263 or g.210587.CDS.4753
   MetaNetX MNXR27646

82. 10-methyl-3-hydroxy-dodecanoyl-ACP hydro-lyase, EC 4.2.1.59
   10-methyl-3-hydroxy-dodecanoyl-ACP → 10-methyl-trans-dodec-2-enoyl-ACP + H2O  (cytosol)
   Genes: g.210587.CDS.2404 or g.210587.CDS.3453
   MetaNetX MNXR27647

83. 10mtddec2eACP[c][e]:nad[c]P+ oxidoreductase (A-specific), EC 1.3.1.10
   10-methyl-trans-dodec-2-enoyl-ACP + H+ + NADPH → 10-methyl-dodecanoyl-ACP + NADP+  (cytosol)
   MetaNetX MNXR27648

84. 4-methyl-pentanoyl-ACPmalonyl-[acyl-carrier-protein] C-acyltransferase (decarboxylating), EC 2.3.1.41
   4-methyl-pentanoyl-ACP + H+ + Malonyl-[acyl-carrier protein] → 6-methyl-3-oxo-heptanoyl-ACP + acyl carrier protein + CO2  (cytosol)
   Genes: g.210587.CDS.1838 and (g.210587.CDS.1218 or g.210587.CDS.934)
   MetaNetX MNXR47569

85. 6-methyl-3-oxo-heptanoyl-ACPNADP+ oxidoreductase, EC 1.1.1.100
   6-methyl-3-oxo-heptanoyl-ACP + H+ + NADPH ⇌ 6-methyl-3-hydroxy-heptanoyl-ACP + NADP+  (cytosol)
   Genes: g.210587.CDS.652 or g.210587.CDS.1959 or g.210587.CDS.1040 or g.210587.CDS.1339 or g.210587.CDS.2263 or g.210587.CDS.58 or g.210587.CDS.4753 or g.210587.CDS.1852 or g.210587.CDS.3042
   MetaNetX MNXR27688

86. 6-methyl-3-hydroxy-heptanoyl-ACP hydro-lyase, EC 4.2.1.59
   6-methyl-3-hydroxy-heptanoyl-ACP → 6-methyl-trans-hept-2-enoyl-ACP + H2O  (cytosol)
   Genes: g.210587.CDS.2404 or g.210587.CDS.3453
   MetaNetX MNXR27689

87. 3-oxoacyl-[acyl-carrier-protein] synthase (n-C6:0), EC 2.3.1.41
   Butyryl-ACP (n-C4:0ACP) + H+ + Malonyl-[acyl-carrier protein] → 3-Oxohexanoyl-[acyl-carrier protein] + acyl carrier protein + CO2  (cytosol)
   Genes: (g.210587.CDS.1838 and (g.210587.CDS.934 or g.210587.CDS.1218)) or g.210587.CDS.2989
   MetaNetX MNXR81385

88. 3-oxoacyl-[acyl-carrier-protein] reductase (n-C6:0), EC 1.1.1.100
   3-Oxohexanoyl-[acyl-carrier protein] + H+ + NADPH ⇌ (R)-3-Hydroxyhexanoyl-[acyl-carrier protein] + NADP+  (cytosol)
   Genes: g.210587.CDS.1040 or g.210587.CDS.652 or g.210587.CDS.1959 or g.210587.CDS.3042 or g.210587.CDS.1852 or g.210587.CDS.4753 or g.210587.CDS.58 or g.210587.CDS.2263 or g.210587.CDS.1339
   MetaNetX MNXR68190

89. 3-hydroxyacyl-[acyl-carrier-protein] dehydratase (n-C6:0), EC 4.2.1.59
   (R)-3-Hydroxyhexanoyl-[acyl-carrier protein] → H2O + trans-Hex-2-enoyl-[acyl-carrier protein]  (cytosol)
   Genes: g.210587.CDS.1297 or (g.210587.CDS.2404 or g.210587.CDS.3453)
   MetaNetX MNXR68177

90. enoyl-[acyl-carrier-protein] reductase (NADH) (n-C6:0), EC 1.3.1.9
   H+ + NADH + trans-Hex-2-enoyl-[acyl-carrier protein] → Hexanoyl-ACP (n-C6:0ACP) + NAD+  (cytosol)
   MetaNetX MNXR68780

91. 3-oxoacyl-[acyl-carrier-protein] synthase (n-C8:0), EC 2.3.1.41
   H+ + Hexanoyl-ACP (n-C6:0ACP) + Malonyl-[acyl-carrier protein] → 3-Oxooctanoyl-[acyl-carrier protein] + acyl carrier protein + CO2  (cytosol)
   Genes: (g.210587.CDS.1838 and (g.210587.CDS.934 or g.210587.CDS.1218)) or g.210587.CDS.2989
   MetaNetX MNXR81386

92. 3-oxoacyl-[acyl-carrier-protein] reductase (n-C8:0), EC 1.1.1.100
   3-Oxooctanoyl-[acyl-carrier protein] + H+ + NADPH ⇌ (R)-3-Hydroxyoctanoyl-[acyl-carrier protein] + NADP+  (cytosol)
   Genes: g.210587.CDS.1339 or g.210587.CDS.58 or g.210587.CDS.2263 or g.210587.CDS.4753 or g.210587.CDS.3042 or g.210587.CDS.1852 or g.210587.CDS.652 or g.210587.CDS.1959 or g.210587.CDS.1040
   MetaNetX MNXR68191

93. 3-hydroxyacyl-[acyl-carrier-protein] dehydratase (n-C8:0), EC 4.2.1.59
   (R)-3-Hydroxyoctanoyl-[acyl-carrier protein] → H2O + trans-Oct-2-enoyl-[acyl-carrier protein]  (cytosol)
   Genes: g.210587.CDS.1297 or (g.210587.CDS.3453 or g.210587.CDS.2404)
   MetaNetX MNXR68178

94. enoyl-[acyl-carrier-protein] reductase (NADH) (n-C8:0), EC 1.3.1.9
   H+ + NADH + trans-Oct-2-enoyl-[acyl-carrier protein] → NAD+ + Octanoyl-ACP (n-C8:0ACP)  (cytosol)
   MetaNetX MNXR68782

95. 6-methyl-heptanoyl-ACPmalonyl-[acyl-carrier-protein] C-acyltransferase (decarboxylating), EC 2.3.1.41
   6-methyl-heptanoyl-ACP + H+ + Malonyl-[acyl-carrier protein] → 8-methyl-3-oxo-nonanoyl-ACP + acyl carrier protein + CO2  (cytosol)
   Genes: (g.210587.CDS.934 or g.210587.CDS.1218) and g.210587.CDS.1838
   MetaNetX MNXR47570

96. 8-methyl-3-oxo-nonanoyl-ACPNADP+ oxidoreductase, EC 1.1.1.100
   8-methyl-3-oxo-nonanoyl-ACP + H+ + NADPH ⇌ 8-methyl-3-hydroxy-nonanoyl-ACP + NADP+  (cytosol)
   Genes: g.210587.CDS.1852 or g.210587.CDS.3042 or g.210587.CDS.1339 or g.210587.CDS.58 or g.210587.CDS.2263 or g.210587.CDS.4753 or g.210587.CDS.1040 or g.210587.CDS.652 or g.210587.CDS.1959
   MetaNetX MNXR27692

97. 8-methyl-3-hydroxy-nonanoyl-ACP hydro-lyase, EC 4.2.1.59
   8-methyl-3-hydroxy-nonanoyl-ACP → 8-methyl-trans-non-2-enoyl-ACP + H2O  (cytosol)
   Genes: g.210587.CDS.2404 or g.210587.CDS.3453
   MetaNetX MNXR27693

98. 8-methyl-nonanoyl-ACPmalonyl-[acyl-carrier-protein] C-acyltransferase (decarboxylating), EC 2.3.1.41
   8-methyl-nonanoyl-ACP + H+ + Malonyl-[acyl-carrier protein] → 10-methyl-3-oxo-undecanoyl-ACP + acyl carrier protein + CO2  (cytosol)
   Genes: (g.210587.CDS.1218 or g.210587.CDS.934) and g.210587.CDS.1838
   MetaNetX MNXR47571

99. 10-methyl-3-oxo-undecanoyl-ACPNADP+ oxidoreductase, EC 1.1.1.100
   10-methyl-3-oxo-undecanoyl-ACP + H+ + NADPH ⇌ 10-methyl-3-hydroxy-undecanoyl-ACP + NADP+  (cytosol)
   Genes: g.210587.CDS.1852 or g.210587.CDS.3042 or g.210587.CDS.1339 or g.210587.CDS.2263 or g.210587.CDS.58 or g.210587.CDS.4753 or g.210587.CDS.1040 or g.210587.CDS.1959 or g.210587.CDS.652
   MetaNetX MNXR27696

100. 10-methyl-3-hydroxy-undecanoyl-ACP hydro-lyase, EC 4.2.1.59
   10-methyl-3-hydroxy-undecanoyl-ACP → 10-methyl-trans-undec-2-enoyl-ACP + H2O  (cytosol)
   Genes: g.210587.CDS.3453 or g.210587.CDS.2404
   MetaNetX MNXR27697

101. beta-ketoacyl-ACP synthase, EC 2.3.1.41
   Acetyl-ACP + H+ + Malonyl-[acyl-carrier protein] → acyl carrier protein + Acetoacetyl-ACP + CO2  (cytosol)
   Genes: ((g.210587.CDS.1218 or g.210587.CDS.934) and g.210587.CDS.1838) or g.210587.CDS.2989
   MetaNetX MNXR83172

102. 3-oxoacyl-[acyl-carrier-protein] reductase (n-C4:0), EC 1.1.1.100
   Acetoacetyl-ACP + H+ + NADPH ⇌ (3R)-3-Hydroxyacyl-[acyl-carrier protein] + NADP+  (cytosol)
   Genes: g.210587.CDS.1959 or g.210587.CDS.652 or g.210587.CDS.1040 or g.210587.CDS.4753 or g.210587.CDS.2263 or g.210587.CDS.58 or g.210587.CDS.1339 or g.210587.CDS.3042 or g.210587.CDS.1852
   MetaNetX MNXR74285

103. 3-hydroxyacyl-[acyl-carrier-protein] dehydratase (n-C4:0), EC 4.2.1.59
   (3R)-3-Hydroxyacyl-[acyl-carrier protein] → But-2-enoyl-[acyl-carrier protein] + H2O  (cytosol)
   Genes: g.210587.CDS.1297 or (g.210587.CDS.3453 or g.210587.CDS.2404)
   MetaNetX MNXR71008

104. enoyl-[acyl-carrier-protein] reductase (NADH) (n-C4:0), EC 1.3.1.9
   But-2-enoyl-[acyl-carrier protein] + H+ + NADH → Butyryl-ACP (n-C4:0ACP) + NAD+  (cytosol)

105. 3-hydroxyacyl-CoA dehydratase (3-hydroxyisobutyryl-CoA), EC 4.2.1.17
   2-Methylprop-2-enoyl-CoA + H2O → (S)-3-Hydroxyisobutyryl-CoA  (cytosol)
   Genes: g.210587.CDS.88 or g.210587.CDS.1163 or g.210587.CDS.3871 or g.210587.CDS.3421
   MetaNetX MNXR32870

106. 2-Methylprop-2-enoyl-CoA (2-Methylbut-2-enoyl-CoA), EC 4.2.1.17
   2-methylcrotonoyl-CoA(4-) + H2O ⇌ (2S,3S)-3-hydroxy-2-methylbutanoyl-CoA(4-)  (cytosol)
   Genes: g.210587.CDS.3871 or g.210587.CDS.3421 or g.210587.CDS.88 or g.210587.CDS.1163
   MetaNetX MNXR1873

107. 3-hydroxyacyl-CoA dehydrogenase (2-Methylacetoacetyl-CoA), EC 1.1.1.35
   (2S,3S)-3-hydroxy-2-methylbutanoyl-CoA(4-) + NAD+ ⇌ 2-methylacetoacetyl-CoA(4-) + H+ + NADH  (cytosol)
   Genes: ((g.210587.CDS.1589 or g.210587.CDS.88 or g.210587.CDS.3421) and unknown gene) or (g.210587.CDS.3421 or g.210587.CDS.1589 or g.210587.CDS.88)
   MetaNetX MNXR2909

108. fatty-acid--CoA ligase (tetradecanoate)
   ATP + CoA + tetradecanoate (n-C14:0) ⇌ AMP + Diphosphate + Tetradecanoyl-CoA (n-C14:0CoA)  (cytosol)
   Genes: g.210587.CDS.48 or g.210587.CDS.2443 or g.210587.CDS.3177 or g.210587.CDS.2105
   MetaNetX MNXR99145

109. C160 Fatty Acid Activation, EC 6.2.1.3
   ATP + CoA + Hexadecanoate (n-C16:0) → AMP + Palmitoyl-CoA (n-C16:0CoA) + Diphosphate  (cytosol)
   Genes: g.210587.CDS.2105 or g.210587.CDS.3177 or g.210587.CDS.2443 or g.210587.CDS.48

110. Fatty-Acid- Coenzyme A Ligase (Hexadecenoate)
   ATP + CoA + Hexadecenoate (n-C16:1) ⇌ AMP + Hexadecenoyl-CoA (n-C16:1CoA) + Diphosphate  (cytosol)
   Genes: g.210587.CDS.2443 or g.210587.CDS.48 or g.210587.CDS.2105 or g.210587.CDS.3177
   MetaNetX MNXR99156

111. C180 Fatty Acid Activation, EC 6.2.1.3
   ATP + CoA + octadecanoate (n-C18:0) → AMP + Diphosphate + Stearoyl-CoA (n-C18:0CoA)  (cytosol)
   Genes: g.210587.CDS.3177 or g.210587.CDS.2105 or g.210587.CDS.48 or g.210587.CDS.2443

112. C181 Fatty Acid Activation, EC 6.2.1.3
   ATP + CoA + octadecenoate (n-C18:1) → AMP + Octadecenoyl-CoA (n-C18:1CoA) + Diphosphate  (cytosol)
   Genes: g.210587.CDS.2105 or g.210587.CDS.3177 or g.210587.CDS.2443 or g.210587.CDS.48

113. fatty-acid--CoA ligase (ANTEISO15), EC 6.2.1.3
   ATP + CoA + Fatty acid (Anteiso-C15:0) ⇌ fa4coa,Anteiso-C15:0 CoA Anteisopentadecanoyl-CoA + AMP + Diphosphate  (cytosol)
   Genes: g.210587.CDS.2443 or g.210587.CDS.48 or g.210587.CDS.2105 or g.210587.CDS.3177
   MetaNetX MNXR27602

114. fatty-acid--CoA ligase (ANTEISO17), EC 6.2.1.3
   ATP + CoA + Fatty acid (Anteiso-C17:0) ⇌ fa12coa,Anteiso-C17:0 CoA Anteisoheptadecanoyl-CoA + AMP + Diphosphate  (cytosol)
   Genes: g.210587.CDS.2105 or g.210587.CDS.3177 or g.210587.CDS.2443 or g.210587.CDS.48
   MetaNetX MNXR27605

115. fatty-acid--CoA ligase (ISO14), EC 6.2.1.3
   ATP + CoA + Fatty acid (Iso-C14:0) ⇌ AMP + fa1coa,Iso-C14:0 CoA Isotetradecanoyl-CoA + Diphosphate  (cytosol)
   Genes: g.210587.CDS.2105 or g.210587.CDS.3177 or g.210587.CDS.2443 or g.210587.CDS.48
   MetaNetX MNXR27601

116. fatty-acid--CoA ligase (ISO15), EC 6.2.1.3
   ATP + CoA + Fatty acid (Iso-C15:0) ⇌ AMP + fa3coa,Iso-C15:0 CoA Isopentadecanoyl-CoA + Diphosphate  (cytosol)
   Genes: g.210587.CDS.3177 or g.210587.CDS.2105 or g.210587.CDS.48 or g.210587.CDS.2443
   MetaNetX MNXR27603

117. fatty-acid--CoA ligase (ISO16), EC 6.2.1.3
   ATP + CoA + Fatty acid (iso-C16:0) ⇌ AMP + fa6coa,Iso-C16:0 CoA Isohexadecanoyl-CoA + Diphosphate  (cytosol)
   Genes: g.210587.CDS.2443 or g.210587.CDS.48 or g.210587.CDS.2105 or g.210587.CDS.3177
   MetaNetX MNXR27604

118. fatty-acid--CoA ligase (ISO17), EC 6.2.1.3
   ATP + CoA + Fatty acid (Iso-C17:0) ⇌ AMP + fa11coa, Iso-C17:0 CoA Isoheptadecanoyl-CoA + Diphosphate  (cytosol)
   Genes: g.210587.CDS.2105 or g.210587.CDS.3177 or g.210587.CDS.2443 or g.210587.CDS.48
   MetaNetX MNXR27606

119. 3-hydroxyacyl-CoA dehydrogenase (acetoacetyl-CoA), EC 1.1.1.35
   Acetoacetyl-CoA + H+ + NADH ⇌ (S)-3-hydroxybutanoyl-CoA(4-) + NAD+  (cytosol)
   Genes: (unknown gene and (g.210587.CDS.3421 or g.210587.CDS.88 or g.210587.CDS.1589)) or (g.210587.CDS.1589 or g.210587.CDS.88 or g.210587.CDS.3421)
   MetaNetX MNXR2899

120. 3-hydroxyacyl-CoA dehydratase (3-hydroxybutanoyl-CoA), EC 4.2.1.17
   (S)-3-hydroxybutanoyl-CoA(4-) ⇌ crotonoyl-CoA(4-) + H2O  (cytosol)
   Genes: g.210587.CDS.88 or g.210587.CDS.1163 or g.210587.CDS.3871 or g.210587.CDS.3421
   MetaNetX MNXR1863

121. 3-hydroxyacyl-CoA dehydrogenase (3-oxohexanoyl-CoA), EC 1.1.1.35
   3-Oxohexanoyl-CoA + H+ + NADH ⇌ (S)-3-Hydroxyhexanoyl-CoA + NAD+  (cytosol)
   Genes: ((g.210587.CDS.88 or g.210587.CDS.1589 or g.210587.CDS.3421) and unknown gene) or (g.210587.CDS.3421 or g.210587.CDS.1589 or g.210587.CDS.88)
   MetaNetX MNXR2901

122. 3-hydroxyacyl-CoA dehydrogenase (3-oxooctanoyl-CoA), EC 1.1.1.35
   3-Oxooctanoyl-CoA + H+ + NADH ⇌ (S)-3-Hydroxyoctanoyl-CoA + NAD+  (cytosol)
   Genes: (unknown gene and (g.210587.CDS.3421 or g.210587.CDS.1589 or g.210587.CDS.88)) or (g.210587.CDS.3421 or g.210587.CDS.88 or g.210587.CDS.1589)
   MetaNetX MNXR2902

123. 3-hydroxyacyl-CoA dehydratase (3-hydroxyoctanoyl-CoA), EC 4.2.1.17
   (S)-3-Hydroxyoctanoyl-CoA ⇌ H2O + trans-Oct-2-enoyl-CoA  (cytosol)
   Genes: g.210587.CDS.88 or g.210587.CDS.1163 or g.210587.CDS.3421 or g.210587.CDS.3871
   MetaNetX MNXR1867

124. 3-hydroxyacyl-CoA dehydrogenase (3-oxodecanoyl-CoA), EC 1.1.1.35
   3-Oxodecanoyl-CoA + H+ + NADH ⇌ (S)-3-Hydroxydecanoyl-CoA + NAD+  (cytosol)
   Genes: ((g.210587.CDS.1589 or g.210587.CDS.88 or g.210587.CDS.3421) and unknown gene) or (g.210587.CDS.88 or g.210587.CDS.1589 or g.210587.CDS.3421)
   MetaNetX MNXR2903

125. 3-hydroxyacyl-CoA dehydratase (3-hydroxydecanoyl-CoA), EC 4.2.1.17
   (S)-3-Hydroxydecanoyl-CoA ⇌ trans-Dec-2-enoyl-CoA + H2O  (cytosol)
   Genes: g.210587.CDS.3871 or g.210587.CDS.3421 or g.210587.CDS.88 or g.210587.CDS.1163
   MetaNetX MNXR1868

126. 3-hydroxyacyl-CoA dehydrogenase (3-oxododecanoyl-CoA), EC 1.1.1.35
   3-Oxododecanoyl-CoA + H+ + NADH ⇌ (S)-3-Hydroxydodecanoyl-CoA + NAD+  (cytosol)
   Genes: (unknown gene and (g.210587.CDS.3421 or g.210587.CDS.88 or g.210587.CDS.1589)) or (g.210587.CDS.1589 or g.210587.CDS.88 or g.210587.CDS.3421)
   MetaNetX MNXR2904

127. 3-hydroxyacyl-CoA dehydratase (3-hydroxydodecanoyl-CoA), EC 4.2.1.17
   (S)-3-Hydroxydodecanoyl-CoA ⇌ trans-Dodec-2-enoyl-CoA + H2O  (cytosol)
   Genes: g.210587.CDS.88 or g.210587.CDS.1163 or g.210587.CDS.3421 or g.210587.CDS.3871
   MetaNetX MNXR1869

128. 3-hydroxyacyl-CoA dehydrogenase (3-oxotetradecanoyl-CoA), EC 1.1.1.35
   3-Oxotetradecanoyl-CoA + H+ + NADH ⇌ (S)-3-Hydroxytetradecanoyl-CoA + NAD+  (cytosol)
   Genes: (unknown gene and (g.210587.CDS.88 or g.210587.CDS.1589 or g.210587.CDS.3421)) or (g.210587.CDS.3421 or g.210587.CDS.1589 or g.210587.CDS.88)
   MetaNetX MNXR2905

129. 3-hydroxyacyl-CoA dehydratase (3-hydroxytetradecanoyl-CoA), EC 4.2.1.17
   (S)-3-Hydroxytetradecanoyl-CoA ⇌ H2O + trans-Tetradec-2-enoyl-CoA  (cytosol)
   Genes: g.210587.CDS.3421 or g.210587.CDS.3871 or g.210587.CDS.88 or g.210587.CDS.1163
   MetaNetX MNXR1870

130. 3-hydroxyacyl-CoA dehydrogenase (3-oxohexadecanoyl-CoA), EC 1.1.1.35
   3-oxopalmitoyl-CoA(4-) + H+ + NADH ⇌ (S)-3-Hydroxyhexadecanoyl-CoA + NAD+  (cytosol)
   Genes: ((g.210587.CDS.3421 or g.210587.CDS.1589 or g.210587.CDS.88) and unknown gene) or (g.210587.CDS.3421 or g.210587.CDS.88 or g.210587.CDS.1589)
   MetaNetX MNXR2906

131. 3-hydroxyacyl-CoA dehydratase (3-hydroxyhexadecanoyl-CoA), EC 4.2.1.17
   (S)-3-Hydroxyhexadecanoyl-CoA ⇌ H2O + trans-Hexadec-2-enoyl-CoA  (cytosol)
   Genes: g.210587.CDS.88 or g.210587.CDS.1163 or g.210587.CDS.3871 or g.210587.CDS.3421
   MetaNetX MNXR1871

132. 3-hydroxyadipyl-CoA dehydrogenase (NADH), EC 1.1.1.35
   (3S)-3-Hydroxyadipyl-CoA + NAD+ → H+ + NADH + 3-Oxoadipyl-CoA  (cytosol)
   Genes: ((g.210587.CDS.3421 or g.210587.CDS.88 or g.210587.CDS.1589) and unknown gene) or (g.210587.CDS.88 or g.210587.CDS.1589 or g.210587.CDS.3421)
   MetaNetX MNXR60328